glycerol-3-phosphate to fumarate electron transfer in an organism or community that the file does not name
Subsystem of GCA_010669225.1 (dienerlab/2026_strain_course), a genome-scale metabolic model of an organism or community that the file does not name. It holds 7 reactions and 1 gene.

- Fumarate + Menaquinol 8 → Succinate + Menaquinone 8 in the cytosol. fumarate reductase (EC 1.3.5.1), encoded by CP048627_1_1816.
- Succinate + Ubiquinone-8 → Fumarate + Ubiquinol-8 in the cytosol. fumarate reductase complex (i.e. FRD, involved in anaerobic respiration, repressed in aerobic respiration) (EC 1.3.5.1), encoded by CP048627_1_1816.
- Fumarate + 2-Demethylmenaquinol 8 → Succinate + 2-Demethylmenaquinone 8 in the cytosol. fumarate reductase (EC 1.3.5.1), encoded by CP048627_1_1816.
- Succinate + Ubiquinone-6 → Fumarate + Ubiquinol-6 in the cytosol. Succinic dehydrogenase (EC 1.3.5.1), encoded by CP048627_1_1816.
- Fumarate + Menaquinol6 → Succinate + Menaquinone6 in the cytosol. fumarate reductase (EC 1.3.5.1), encoded by CP048627_1_1816.
- Fumarate [cytosol] + mql7 [extracellular space] ⇌ Succinate [cytosol] + Menaquinone 7 [extracellular space]. succinate dehydrogenase (menaquinol 7:0 proton) (EC 1.3.5.1), encoded by CP048627_1_1816.
- Fumarate [cytosol] + methymenaquinol 7 [extracellular space] → Succinate [cytosol] + methylmenaquinone 7 [extracellular space]. succinate dehydrogenase (methylmenaquinol 7: 0proton) (EC 1.3.5.1), encoded by CP048627_1_1816.